Citric Acid Cycle in an organism or community that the file does not name
Subsystem of Model Exported from COBRA Toolbox (francescodc87/Multi-omics-study-of-Planobispora-rosea), a genome-scale metabolic model of an organism or community that the file does not name. It holds 9 reactions and 17 genes.
The model file names no subsystems; reactions are grouped by the subsystem or pathway that their identifiers have in BiGG, VMH, KEGG or MetaCyc, so a group may be only a fragment of its pathway.

reaction | equation | compartment | EC | gene rule | PMID
2-Oxogluterate dehydrogenase | 2-Oxoglutarate + Coenzyme A + Nicotinamide adenine dinucleotide → CO2 + Nicotinamide adenine dinucleotide - reduced + Succinyl-CoA | cytoplasm | 1.2.1.52, 1.2.4.2, 1.8.1.4 | COBRAProtein313 [EV45_RS31625] and (COBRAProtein311 [EV45_RS12365] or COBRAProtein311 [EV45_RS12365]) and (COBRAProtein309 [EV45_RS17775] or COBRAProtein310 [EV45_RS12375] or COBRAProtein312 [EV45_RS04960]) | -
succinyl-CoA synthetase (ADP-forming) | ATP + Coenzyme A + Succinate ⇌ ADP + Phosphate + Succinyl-CoA | cytoplasm | 6.2.1.5 | (COBRAProtein330 [EV45_RS04725] and COBRAProtein329 [EV45_RS04730]) or (COBRAProtein330 [EV45_RS04725] and COBRAProtein329 [EV45_RS04730]) | -
fumarase | Fumarate + H2O ⇌ L-Malate | cytoplasm | 4.2.1.2 | COBRAProtein325 [EV45_RS32760] or COBRAProtein90 [EV45_RS32740] | -
malate dehydrogenase | L-Malate + Nicotinamide adenine dinucleotide ⇌ H+ + Nicotinamide adenine dinucleotide - reduced + Oxaloacetate | cytoplasm | 1.1.1.37 | COBRAProtein327 [EV45_RS04830] | -
citrate synthase | Acetyl-CoA + H2O + Oxaloacetate → Citrate + Coenzyme A + H+ | cytoplasm | 2.3.3.1 | COBRAProtein322 [EV45_RS04780] or COBRAProtein324 [EV45_RS03600] or COBRAProtein324 [EV45_RS03600] | -
aconitase (half-reaction A, Citrate hydro-lyase) | Citrate ⇌ cis-Aconitate + H2O | cytoplasm | 4.2.1.3 | COBRAProtein308 [EV45_RS25550] | -
aconitase (half-reaction B, Isocitrate hydro-lyase) | cis-Aconitate + H2O ⇌ Isocitrate | cytoplasm | 4.2.1.3 | COBRAProtein308 [EV45_RS25550] | -
Citrate lyase | Citrate → Acetate + Oxaloacetate | cytoplasm | 4.1.3.6 | COBRAProtein320 [EV45_RS32255] or COBRAProtein320 [EV45_RS32255] | -
fumarate reductase(2-demthylmenaquinone-9) | 2-Demethylmenaquinol 9 + Fumarate → 2-Demethylmenaquinone 9 + Succinate | cytoplasm | 1.6.5.3 | COBRAProtein821 [EV45_RS32520] and COBRAProtein820 [EV45_RS32515] and COBRAProtein822 [EV45_RS32525] | -